One subsystem of EMBL GEMs Murdochiella massiliensis SIT12, a genome-scale metabolic model of Murdochiella massiliensis SIT12: 9 reactions.
The model file names no subsystems; reactions are grouped by the subsystem or pathway that their identifiers have in BiGG, VMH, KEGG or MetaCyc, so a group may be only a fragment of its pathway.

reaction | equation | compartment | EC | gene rule | PMID
FASm220 | 3 H+ + (S)-Methylmalonyl-CoA + 2 NADPH + Arachidic acid => CO2 + CoA + H2O + 2 NADP+ + Methyl behenic acid | cytosol | - | - | -
FASm240 | 3 H+ + (S)-Methylmalonyl-CoA + 2 NADPH + Methyl behenic acid => CO2 + CoA + H2O + 2 NADP+ + Dimethyl lignoceric acid | cytosol | - | - | -
FASm260 | 3 H+ + (S)-Methylmalonyl-CoA + 2 NADPH + Dimethyl lignoceric acid => CO2 + CoA + H2O + 2 NADP+ + Tri-methyl hexacosanoate | cytosol | - | - | -
FASm280 | 3 H+ + (S)-Methylmalonyl-CoA + 2 NADPH + Tri-methyl hexacosanoate => CO2 + CoA + H2O + 2 NADP+ + Tetra-methyl octacosanoate | cytosol | - | - | -
PDIMAS | 2 H+ + 2 Tetra-methyl octacosanoate + Phthiocerol A => 2 H2O + Phthiocerol dimycocerosate A (Mtb) | cytosol | - | - | -
PREPTHS | 14 H+ + 2 Malonyl-CoA + 2 (S)-Methylmalonyl-CoA + 10 NADPH + Eicosanoyl-ACP (n-C20:0) => 2 CO2 + 4 CoA + 5 H2O + 10 NADP+ + Phthiocerol precursor bound ACP | cytosol | - | - | -
PREPHACPH | H2O + Phthiocerol precursor bound ACP => Acyl carrier protein + H+ + Phthiocerol precursor | cytosol | - | - | -
PHTHDLS | H+ + Phthiocerol precursor => CO2 + Phthiodolone | cytosol | - | - | -
PHTHS | S-Adenosyl-L-methionine + NADPH + Phthiodolone => S-Adenosyl-L-homocysteine + NADP+ + Phthiocerol A | cytosol | - | - | -

Subsystem: Membrane Metabolism